One subsystem of The Consensus Genome-Scale Metabolic Model of Yeast (hongzhonglu/digital_cell_course), a genome-scale metabolic model of Saccharomyces cerevisiae S288C: 8 reactions.

reaction | equation | compartment | EC | gene rule | PMID
1-phosphatidyl-1D-myo-inositol 3,5-bisphosphate (1-16:0, 2-16:1) transport, vacuolar membrane-cell envelope | 1-phosphatidyl-1D-myo-inositol 3,5-bisphosphate (1-16:0, 2-16:1) [vacuolar membrane] <-> 1-phosphatidyl-1D-myo-inositol 3,5-bisphosphate (1-16:0, 2-16:1) [cell envelope] | several | - | - | -
1-phosphatidyl-1D-myo-inositol 3,5-bisphosphate (1-16:1, 2-16:1) transport, vacuolar membrane-cell envelope | 1-phosphatidyl-1D-myo-inositol 3,5-bisphosphate (1-16:1, 2-16:1) [vacuolar membrane] <-> 1-phosphatidyl-1D-myo-inositol 3,5-bisphosphate (1-16:1, 2-16:1) [cell envelope] | several | - | - | -
1-phosphatidyl-1D-myo-inositol 3,5-bisphosphate (1-18:0, 2-16:1) transport, vacuolar membrane-cell envelope | 1-phosphatidyl-1D-myo-inositol 3,5-bisphosphate (1-18:0, 2-16:1) [vacuolar membrane] <-> 1-phosphatidyl-1D-myo-inositol 3,5-bisphosphate (1-18:0, 2-16:1) [cell envelope] | several | - | - | -
1-phosphatidyl-1D-myo-inositol 3,5-bisphosphate (1-18:1, 2-16:1) transport, vacuolar membrane-cell envelope | 1-phosphatidyl-1D-myo-inositol 3,5-bisphosphate (1-18:1, 2-16:1) [vacuolar membrane] <-> 1-phosphatidyl-1D-myo-inositol 3,5-bisphosphate (1-18:1, 2-16:1) [cell envelope] | several | - | - | -
1-phosphatidyl-1D-myo-inositol 3,5-bisphosphate (1-16:0, 2-18:1) transport, vacuolar membrane-cell envelope | 1-phosphatidyl-1D-myo-inositol 3,5-bisphosphate (1-16:0, 2-18:1) [vacuolar membrane] <-> 1-phosphatidyl-1D-myo-inositol 3,5-bisphosphate (1-16:0, 2-18:1) [cell envelope] | several | - | - | -
1-phosphatidyl-1D-myo-inositol 3,5-bisphosphate (1-16:1, 2-18:1) transport, vacuolar membrane-cell envelope | 1-phosphatidyl-1D-myo-inositol 3,5-bisphosphate (1-16:1, 2-18:1) [vacuolar membrane] <-> 1-phosphatidyl-1D-myo-inositol 3,5-bisphosphate (1-16:1, 2-18:1) [cell envelope] | several | - | - | -
1-phosphatidyl-1D-myo-inositol 3,5-bisphosphate (1-18:0, 2-18:1) transport, vacuolar membrane-cell envelope | 1-phosphatidyl-1D-myo-inositol 3,5-bisphosphate (1-18:0, 2-18:1) [vacuolar membrane] <-> 1-phosphatidyl-1D-myo-inositol 3,5-bisphosphate (1-18:0, 2-18:1) [cell envelope] | several | - | - | -
1-phosphatidyl-1D-myo-inositol 3,5-bisphosphate (1-18:1, 2-18:1) transport, vacuolar membrane-cell envelope | 1-phosphatidyl-1D-myo-inositol 3,5-bisphosphate (1-18:1, 2-18:1) [vacuolar membrane] <-> 1-phosphatidyl-1D-myo-inositol 3,5-bisphosphate (1-18:1, 2-18:1) [cell envelope] | several | - | - | -

Subsystem: Transport [vm, ce]